v4.1.2 (Halion1/dFBA-Y.lipo): Transport, ER membrane to Golgi membrane
Organism: Yarrowia lipolytica
5 reactions.

reaction | equation | compartment | EC | gene rule | PMID
y103789: diglyceride transport, ER membrane-Golgi membrane | diglyceride [endoplasmic reticulum membrane] → diglyceride [Golgi membrane] | several | - | - | -
y103797: phosphatidate transport, ER membrane-Golgi membrane | phosphatidate [endoplasmic reticulum membrane] ⇌ phosphatidate [Golgi membrane] | several | - | - | -
y103805: 1-phosphatidyl-1D-myo-inositol transport, ER membrane-Golgi membrane | 1-phosphatidyl-1D-myo-inositol [endoplasmic reticulum membrane] ⇌ 1-phosphatidyl-1D-myo-inositol [Golgi membrane] | several | - | - | -
y103813: phosphatidyl-L-serine transport, ER membrane-Golgi membrane | phosphatidyl-L-serine [endoplasmic reticulum membrane] ⇌ phosphatidyl-L-serine [Golgi membrane] | several | - | - | -
y103821: phosphatidylethanolamine transport, Golgi membrane-ER membrane | phosphatidylethanolamine [Golgi membrane] ⇌ phosphatidylethanolamine [endoplasmic reticulum membrane] | several | - | - | -